Cardiolipin Biosynthesis CL(18:4(6Z,9Z,12Z,15Z)/18:1(9Z)/20:4(5Z,8Z,11Z,14Z)/14:0) (SMP0660340)

Organism: Rattus norvegicus
Category: Metabolite Pathway / Metabolic
Propagated by homology from SMP021975

Summary:
Cardiolipin (CL) is an important component of the inner mitochondrial membrane where it constitutes about 20% of the total lipid composition. It is essential for the optimal function of numerous enzymes that are involved in mitochondrial energy metabolism (Wikipedia). Cardiolipin biosynthesis occurs mainly in the mitochondria, but there also exists an alternative synthesis route for CDP-diacylglycerol that takes place in the endoplasmic reticulum. This second route may supplement this pathway. All membrane-localized enzymes are coloured dark green in the image. First, dihydroxyacetone phosphate (or glycerone phosphate) from glycolysis is used by the cytosolic enzyme glycerol-3-phosphate dehydrogenase [NAD(+)] to synthesize sn-glycerol 3-phosphate. Second, the mitochondrial outer membrane enzyme glycerol-3-phosphate acyltransferase esterifies an acyl-group to the sn-1 position of sn-glycerol 3-phosphate to form 1-acyl-sn-glycerol 3-phosphate (lysophosphatidic acid or LPA). Third, the enzyme 1-acyl-sn-glycerol-3-phosphate acyltransferase converts LPA into phosphatidic acid (PA or 1,2-diacyl-sn-glycerol 3-phosphate) by esterifying an acyl-group to the sn-2 position of the glycerol backbone. PA is then transferred to the inner mitochondrial membrane to continue cardiolipin synthesis. Fourth, magnesium-dependent phosphatidate cytidylyltransferase catalyzes the conversion of PA into CDP-diacylglycerol. Fifth, CDP-diacylglycerol--glycerol-3-phosphate 3-phosphatidyltransferase synthesizes phosphatidylglycerophosphate (PGP). Sixth, phosphatidylglycerophosphatase and protein-tyrosine phosphatase dephosphorylates PGP to form phosphatidylglycerol (PG). Last, cardiolipin synthase catalyzes the synthesis of cardiolipin by transferring a phosphatidyl group from a second CDP-diacylglycerol to PG. It requires a divalent metal cation cofactor.

References:
PMID 15057822, PMID 22673903, PMID 15489334, PMID 15632090